SRR9222120.asm1 (Gibbons-Lab/2021_microbiome_course_data): Transport (part 1 of 2)
Organism: an organism or community that the file does not name
181 reactions and 160 genes.
The model file names no subsystems; reactions are grouped by the subsystem or pathway that their identifiers have in BiGG, VMH, KEGG or MetaCyc, so a group may be only a fragment of its pathway.

reaction | equation | compartment | EC | gene rule | PMID
2HXMPt6: 2  hydroxymethyl phenol transport inout via proton symport | 2 Hydroxymethyl phenol [extracellular space] + H+ [extracellular space] ⇌ 2 Hydroxymethyl phenol [cytosol] + H+ [cytosol] | several | - | - | -
2OBUT_Et: 2-Oxobutanoate transport (transport mechanism unknown - evidence from biolog data) | 2-Oxobutanoate [extracellular space] ⇌ 2-Oxobutanoate [cytosol] | several | - | - | -
2PGLYCt6: 2 Phosphoglycolate transport inout via proton symport | 2-Phosphoglycolate [extracellular space] + H+ [extracellular space] ⇌ 2-Phosphoglycolate [cytosol] + H+ [cytosol] | several | - | - | -
3CMPt6: 3  CMP transport in via proton symport | 3 CMP [extracellular space] + H+ [extracellular space] → 3 CMP [cytosol] + H+ [cytosol] | several | - | - | -
3MBAt6: 3 methylbutanoic acid transport H symport | 3 methylbutanoic acid [cytosol] + H+ [cytosol] ⇌ 3 methylbutanoic acid [extracellular space] + H+ [extracellular space] | several | - | - | -
3UMPt6: 3  UMP transport in via proton symport | 3 UMP [extracellular space] + H+ [extracellular space] → 3 UMP [cytosol] + H+ [cytosol] | several | - | - | -
4HBAt: MNXR68734 | 4-Hydroxy-benzyl alcohol [extracellular space] ⇌ 4-Hydroxy-benzyl alcohol [cytosol] | several | - | - | -
4HPRO_LT_Et: Trans-4-Hydroxy-L-proline transport (transport mechanism unknown - evidence from biolog data) | Trans 4 Hydroxy L proline [extracellular space] ⇌ Trans 4 Hydroxy L proline [cytosol] | several | - | - | -
ACGApts: N-Acetyl-D-glucosamine transport via PEP:Pyr PTS | N-Acetyl-D-glucosamine [extracellular space] + Phosphoenolpyruvate [cytosol] → N-Acetyl-D-glucosamine 6-phosphate [cytosol] + Pyruvate [cytosol] | several | - | k141_65_76 or (k141_146_38 and k141_146_39) or (k141_146_38 and k141_146_39 and k141_3_241) or (k141_146_38 and k141_146_39 and k141_146_41 and k141_3_241) | -
GALpts: Galactose transport via PTS | D-Galactose [extracellular space] + Phosphoenolpyruvate [cytosol] ⇌ D-Galactose 6-phosphate [cytosol] + Pyruvate [cytosol] | several | - | k141_146_38 and k141_146_39 and k141_25_105 and k141_25_108 | -
LACpts: Lactose transport via PEP:Pyr PTS | Lactose [extracellular space] + Phosphoenolpyruvate [cytosol] ⇌ Lactose-6-phosphate [cytosol] + Pyruvate [cytosol] | several | - | k141_25_105 and k141_25_108 | -
ADNt2: Adenosine transport in via proton symport | Adenosine [extracellular space] + H+ [extracellular space] → Adenosine [cytosol] + H+ [cytosol] | several | - | k141_3_205 | -
ALAabc: L-alanine transport via ABC system | L-Alanine [extracellular space] + ATP [cytosol] + H2O [cytosol] → ADP [cytosol] + L-Alanine [cytosol] + H+ [cytosol] + Phosphate [cytosol] | several | - | k141_102_9 or k141_130_7 or k141_36_10 or k141_3_179 or (k141_101_158 and k141_70_30) | -
ARBTpts: Arbutin transport via PEPPyr PTS | Arbutin [extracellular space] + Phosphoenolpyruvate [cytosol] → Arbutin 6-phosphate [cytosol] + Pyruvate [cytosol] | several | - | (k141_146_38 and k141_146_39) or (k141_146_38 and k141_146_40) or (k141_146_38 and k141_146_39 and k141_65_76) | -
ARBabc: L-arabinose transport via ABC system | L-Arabinose [extracellular space] + ATP [cytosol] + H2O [cytosol] → ADP [cytosol] + L-Arabinose [cytosol] + H+ [cytosol] + Phosphate [cytosol] | several | 3.6.3.17 | k141_103_66 and k141_138_117 | -
ARBt2r: L-arabinose transport via proton symport | L-Arabinose [extracellular space] + H+ [extracellular space] → L-Arabinose [cytosol] + H+ [cytosol] | several | - | k141_103_61 or k141_65_130 | -
ASCBpts: L-ascorbate transport via PEP:Pyr PTS | L-Ascorbate [extracellular space] + Phosphoenolpyruvate [cytosol] → L-ascorbate-6-phosphate [cytosol] + Pyruvate [cytosol] | several | - | k141_146_38 and k141_146_39 | -
ASPabc: L-aspartate transport via ABC system | L-Aspartate [extracellular space] + ATP [cytosol] + H2O [cytosol] → ADP [cytosol] + L-Aspartate [cytosol] + H+ [cytosol] + Phosphate [cytosol] | several | 3.6.3.21 | k141_102_9 or k141_130_7 or k141_36_10 or k141_3_179 or (k141_130_6 and k141_130_7) or (k141_101_32 and k141_136_23 and k141_36_11) | -
ASPt2r: L aspartate reversible transport via proton symport | L-Aspartate [extracellular space] + H+ [extracellular space] → L-Aspartate [cytosol] + H+ [cytosol] | several | - | k141_144_187 or k141_25_47 | -
BTNt: Biotin ABC transporter | ATP [cytosol] + Biotin [extracellular space] + H2O [cytosol] → ADP [cytosol] + Biotin [cytosol] + H+ [cytosol] + Phosphate [cytosol] | several | - | k141_13_55 and k141_20_4 and k141_20_5 and k141_20_6 | -
CA2abc1: Calcium efflux  via ABC system | ATP [cytosol] + Calcium [cytosol] + H2O [cytosol] → ADP [cytosol] + Calcium [extracellular space] + H+ [cytosol] + Phosphate [cytosol] | several | 3.6.3.8 | k141_12_6 or k141_138_120 | -
CAt4: Calcium transport inout via proton antiporter | Calcium [cytosol] + H+ [extracellular space] → Calcium [extracellular space] + H+ [cytosol] | several | - | k141_25_61 | -
CD2abc1: Cadmium transport out via ABC system | ATP [cytosol] + Cadmium [cytosol] + H2O [cytosol] → ADP [cytosol] + Cadmium [extracellular space] + H+ [cytosol] + Phosphate [cytosol] | several | 3.6.3.3, 3.6.3.46 | k141_65_106 or k141_65_89 | -
CELLBabc: Cellobiose transport via ATP transporter | ATP [cytosol] + Cellobiose [extracellular space] + H2O [cytosol] → ADP [cytosol] + Cellobiose [cytosol] + H+ [cytosol] + Phosphate [cytosol] | several | - | k141_64_20 | -
CHOLSabc_1: Choline sulfate transport in via ABC system | ATP [cytosol] + Choline sulfate [extracellular space] + H2O [cytosol] → ADP [cytosol] + Choline sulfate [cytosol] + H+ [cytosol] + Phosphate [cytosol] | several | - | k141_103_24 or k141_65_133 | -
COAt | CoA [extracellular space] ⇌ CoA [cytosol] | several | - | - | -
CRNabc: L-carnitine transport via ABC system | ATP [cytosol] + L-Carnitine [extracellular space] + H2O [cytosol] → ADP [cytosol] + L-Carnitine [cytosol] + H+ [cytosol] + Phosphate [cytosol] | several | - | k141_103_24 or k141_65_133 | -
CYSabc: L-cysteine transport via ABC system | ATP [cytosol] + L-Cysteine [extracellular space] + H2O [cytosol] → ADP [cytosol] + L-Cysteine [cytosol] + H+ [cytosol] + Phosphate [cytosol] | several | 3.6.3.21 | k141_102_9 or k141_130_7 or k141_36_10 or k141_3_179 or (k141_102_9 and k141_36_10) | -
CYTDt2: Cytidine transport in via proton symport | Cytidine [extracellular space] + H+ [extracellular space] → Cytidine [cytosol] + H+ [cytosol] | several | - | k141_3_205 | -
Clt: Major Facilitator(MFS) TCDB:2.A.1.14.6 | Chloride [extracellular space] ⇌ Chloride [cytosol] | several | - | k141_32_58 | -
DALAt2r: D-alanine transport via proton symport | D-Alanine [extracellular space] + H+ [extracellular space] → D-Alanine [cytosol] + H+ [cytosol] | several | - | k141_138_138 or k141_144_182 | -
DDCAt2pp: Dodecanoate transport via proton symport | Dodecanoate (n-C12:0) [periplasm] + H+ [periplasm] → Dodecanoate (n-C12:0) [cytosol] + H+ [cytosol] | several | - | - | -
DEXTRINt2: Dextrin transport in via proton symport | Dextrin [extracellular space] + H+ [extracellular space] → Dextrin [cytosol] + H+ [cytosol] | several | - | - | -
DIPEPabc1: Dipeptide transport via ABC system  ala asp | Ala L asp L [extracellular space] + ATP [cytosol] + H2O [cytosol] → ADP [cytosol] + Ala L asp L [cytosol] + H+ [cytosol] + Phosphate [cytosol] | several | - | k141_20_26 and k141_20_27 and k141_20_28 and k141_32_9 | -
DIPEPabc10: Dipeptide transport via ABC system  gly glu | ATP [cytosol] + Gly glu L [extracellular space] + H2O [cytosol] → ADP [cytosol] + Gly glu L [cytosol] + H+ [cytosol] + Phosphate [cytosol] | several | - | k141_20_26 and k141_20_27 and k141_20_28 and k141_32_9 | -
DIPEPabc12: Dipeptide transport via ABC system  met ala | ATP [cytosol] + H2O [cytosol] + Met L ala L C8H16N2O3S [extracellular space] → ADP [cytosol] + H+ [cytosol] + Met L ala L C8H16N2O3S [cytosol] + Phosphate [cytosol] | several | - | k141_20_26 and k141_20_27 and k141_20_28 and k141_32_9 | -
DIPEPabc13: Dipeptide transport via ABC system  gly asp | ATP [cytosol] + Gly asp L [extracellular space] + H2O [cytosol] → ADP [cytosol] + Gly asp L [cytosol] + H+ [cytosol] + Phosphate [cytosol] | several | - | k141_20_26 and k141_20_27 and k141_20_28 and k141_32_9 | -
DIPEPabc14: Dipeptide transport via ABC system  gly pro L | ATP [cytosol] + Gly pro L C7H12N2O3 [extracellular space] + H2O [cytosol] → ADP [cytosol] + Gly pro L C7H12N2O3 [cytosol] + H+ [cytosol] + Phosphate [cytosol] | several | - | k141_20_26 and k141_20_27 and k141_20_28 and k141_32_9 | -
DIPEPabc15: Dipeptide transport via ABC system  cgly | ATP [cytosol] + Cys Gly [extracellular space] + H2O [cytosol] → ADP [cytosol] + Cys Gly [cytosol] + H+ [cytosol] + Phosphate [cytosol] | several | - | k141_20_26 and k141_20_27 and k141_20_28 and k141_32_9 | -
DIPEPabc3: Dipeptide transport via ABC system  ala glu | Ala L glu L [extracellular space] + ATP [cytosol] + H2O [cytosol] → ADP [cytosol] + Ala L glu L [cytosol] + H+ [cytosol] + Phosphate [cytosol] | several | - | k141_20_26 and k141_20_27 and k141_20_28 and k141_32_9 | -
DIPEPabc8: Dipeptide transport via ABC system  gly asn | ATP [cytosol] + Gly asn L [extracellular space] + H2O [cytosol] → ADP [cytosol] + Gly asn L [cytosol] + H+ [cytosol] + Phosphate [cytosol] | several | - | k141_20_26 and k141_20_27 and k141_20_28 and k141_32_9 | -
DRIBtex_1: 5-Deoxy-D-ribose transport by diffusion | 5'-deoxyribose [cytosol] → 5'-deoxyribose [extracellular space] | several | - | - | -
DSERt2: D-serine transport via proton symport | H+ [extracellular space] + D-Serine [extracellular space] → H+ [cytosol] + D-Serine [cytosol] | several | - | k141_144_182 | -
DXYLUDtex: 1-deoxy-d-xyluose transport | 1-deoxy-D-xylulose [extracellular space] ⇌ 1-deoxy-D-xylulose [periplasm] | several | - | - | -
FE2abc: Iron (II) transport via ABC system | ATP [cytosol] + Fe2+ [extracellular space] + H2O [cytosol] → ADP [cytosol] + Fe2+ [cytosol] + H+ [cytosol] + Phosphate [cytosol] | several | - | k141_144_211 or k141_70_42 or k141_70_43 or k141_70_44 or k141_70_45 or k141_73_76 or (k141_150_32 and k141_150_33) or (k141_73_76 and k141_73_77) or (k141_150_31 and k141_150_32 and k141_150_33) or (k141_150_31 and k141_150_32 and k141_150_34) | -
FE3DCITabc: Iron transport from ferric-dicitrate via ABC system | ATP [cytosol] + Fe(III)dicitrate [extracellular space] + H2O [cytosol] → ADP [cytosol] + 2 Citrate [cytosol] + Iron (Fe3+) [cytosol] + H+ [cytosol] + Phosphate [cytosol] | several | - | k141_150_32 and k141_150_34 | -
FE3abc: Iron (III) transport via ABC system | ATP [cytosol] + Iron (Fe3+) [extracellular space] + H2O [cytosol] → ADP [cytosol] + Iron (Fe3+) [cytosol] + H+ [cytosol] + Phosphate [cytosol] | several | 3.6.3.30 | k141_54_24 or k141_65_10 or k141_65_11 or k141_65_49 or k141_85_30 or (k141_150_31 and k141_150_32) or (k141_65_10 and k141_65_11) or (k141_65_10 and k141_65_49) or (k141_65_11 and k141_85_30) or (k141_65_49 and k141_85_30) | -
FEDCabc: Iron  III  dicitrate transport via ABC system | ATP [cytosol] + 2 Citrate [extracellular space] + Iron (Fe3+) [extracellular space] + H2O [cytosol] → ADP [cytosol] + 2 Citrate [cytosol] + Iron (Fe3+) [cytosol] + H+ [cytosol] + Phosphate [cytosol] | several | - | k141_150_33 or (k141_150_32 and k141_150_33) or (k141_65_10 and k141_65_11) | -
FORt2: Formate transport in via proton symport | Formate [extracellular space] + H+ [extracellular space] → Formate [cytosol] + H+ [cytosol] | several | - | k141_144_24 | -
FRUpts: D-fructose transport via PEP:Pyr PTS | D-Fructose [extracellular space] + Phosphoenolpyruvate [cytosol] → D-Fructose 1-phosphate [cytosol] + Pyruvate [cytosol] | several | - | k141_138_16 or k141_138_181 or k141_85_16 or (k141_138_180 and k141_138_182) or (k141_138_181 and k141_138_182) or (k141_146_38 and k141_146_39) or (k141_138_16 and k141_146_38 and k141_146_39) or (k141_138_180 and k141_138_181 and k141_138_182) or (k141_138_181 and k141_146_38 and k141_146_39) or (k141_138_182 and k141_146_38 and k141_146_39) or (k141_138_180 and k141_138_181 and k141_138_182 and k141_146_38 and k141_146_39) | -
FUMt2r: Fumarate reversible transport via symport | Fumarate [extracellular space] + H+ [extracellular space] → Fumarate [cytosol] + H+ [cytosol] | several | - | k141_144_187 | -
GALCTRt2: Galactarate transport in via proton symport | D Galactarate [extracellular space] + H+ [extracellular space] → D Galactarate [cytosol] + H+ [cytosol] | several | - | - | -
GALCT_D_Et: D-Galactarate transport (transport mechanism unknown - evidence from biolog data) | D-Galactarate [extracellular space] ⇌ D-Galactarate [cytosol] | several | - | - | -
GALMAN4abc: Galactomannan transport via ABC system | ATP [cytosol] + Galactomannan(n=4 repeat units mannose, alpha-1,4 man) [extracellular space] + H2O [cytosol] → ADP [cytosol] + Galactomannan(n=4 repeat units mannose, alpha-1,4 man) [cytosol] + H+ [cytosol] + Phosphate [cytosol] | several | - | k141_138_67 and k141_20_26 and k141_20_28 and k141_32_11 and k141_64_18 | -
GALMAN6abc: Galactomannan transport via ABC system | ATP [cytosol] + Galactomannan(n=6 repeat units mannose, alpha-1,4 man) [extracellular space] + H2O [cytosol] → ADP [cytosol] + Galactomannan(n=6 repeat units mannose, alpha-1,4 man) [cytosol] + H+ [cytosol] + Phosphate [cytosol] | several | - | k141_138_67 and k141_20_26 and k141_20_28 and k141_32_11 and k141_64_18 | -
GALTpts: Galactitol transport via PEP:Pyr PTS | Galactitol [extracellular space] + Phosphoenolpyruvate [cytosol] → Galactitol 1-phosphate [cytosol] + Pyruvate [cytosol] | several | - | k141_146_38 and k141_146_39 | -
GALURt2r: D-galacturonate transport via proton symport, reversible | D-Galacturonate [extracellular space] + H+ [extracellular space] → D-Galacturonate [cytosol] + H+ [cytosol] | several | - | k141_8_43 | -
GALabc: D-galactose transport via ABC system | ATP [cytosol] + D-Galactose [extracellular space] + H2O [cytosol] → ADP [cytosol] + D-Galactose [cytosol] + H+ [cytosol] + Phosphate [cytosol] | several | 3.6.3.17 | k141_116_1 and k141_116_2 | -
GALt2: D galactose transport in via proton symport | D-Galactose [extracellular space] + H+ [extracellular space] → D-Galactose [cytosol] + H+ [cytosol] | several | - | k141_103_61 | -
GAMpts: D-glucosamine transport via PEP:Pyr PTS | D-Glucosamine [extracellular space] + Phosphoenolpyruvate [cytosol] → D-Glucosamine 6-phosphate [cytosol] + Pyruvate [cytosol] | several | - | k141_103_81 or k141_65_76 or (k141_146_38 and k141_146_39) or (k141_146_38 and k141_146_39 and k141_146_41) | -
GLCMAN4abc: Glucomannan transport via ABC system | ATP [cytosol] + Glucomannan (n=4 repeat units, glc beta-1,4 man) [extracellular space] + H2O [cytosol] → ADP [cytosol] + Glucomannan (n=4 repeat units, glc beta-1,4 man) [cytosol] + H+ [cytosol] + Phosphate [cytosol] | several | - | k141_138_67 and k141_20_26 and k141_20_28 and k141_32_11 and k141_64_18 | -
GLCMAN6abc: Glucomannan transport via ABC system | ATP [cytosol] + Glucomannan (n=6 repeat units, glc beta-1,4 man) [extracellular space] + H2O [cytosol] → ADP [cytosol] + Glucomannan (n=6 repeat units, glc beta-1,4 man) [cytosol] + H+ [cytosol] + Phosphate [cytosol] | several | - | k141_138_67 and k141_20_26 and k141_20_28 and k141_32_11 and k141_64_18 | -
GLCNt2r: D-gluconate transport via proton symport, reversible | D-Gluconate [extracellular space] + H+ [extracellular space] → D-Gluconate [cytosol] + H+ [cytosol] | several | - | k141_68_10 | -
GLCURt2r: D-glucuronate transport via proton symport, reversible | D-Glucuronate [extracellular space] + H+ [extracellular space] → D-Glucuronate [cytosol] + H+ [cytosol] | several | - | k141_8_43 | -
GLCabc: D-glucose transport via ABC system | ATP [cytosol] + D-Glucose [extracellular space] + H2O [cytosol] → ADP [cytosol] + D-Glucose [cytosol] + H+ [cytosol] + Phosphate [cytosol] | several | 3.6.3.17 | (k141_103_65 and k141_130_4) or (k141_103_66 and k141_65_129) or (k141_116_1 and k141_116_2) or (k141_103_65 and k141_103_66 and k141_103_67 and k141_130_4) | -
GLCpts: D-glucose transport via PEP:Pyr PTS | D-Glucose [extracellular space] + Phosphoenolpyruvate [cytosol] → D-Glucose 6-phosphate [cytosol] + Pyruvate [cytosol] | several | - | k141_65_76 or (k141_146_38 and k141_146_39) or (k141_146_40 and k141_146_41) or (k141_138_181 and k141_146_38 and k141_146_39) or (k141_138_182 and k141_146_38 and k141_146_39) or (k141_146_38 and k141_146_39 and k141_146_41) or (k141_13_72 and k141_146_38 and k141_146_39 and k141_146_41) | -
GLNabc: L-glutamine transport via ABC system | ATP [cytosol] + L-Glutamine [extracellular space] + H2O [cytosol] → ADP [cytosol] + L-Glutamine [cytosol] + H+ [cytosol] + Phosphate [cytosol] | several | 3.6.3.21 | k141_102_9 or k141_103_21 or k141_130_7 or k141_17_8 or k141_36_10 or k141_3_179 or (k141_102_9 and k141_130_7) or (k141_102_9 and k141_36_10) or (k141_102_10 and k141_102_9 and k141_130_6) or (k141_136_20 and k141_136_21 and k141_136_22 and k141_136_23) | -
GLUCAN2abc: Glucan transport via ATP transporter | ATP [cytosol] + Beta-1,3/1,4-glucan (Barley, n=6, Glc beta1->3,4 Glc) [extracellular space] + H2O [cytosol] → ADP [cytosol] + Beta-1,3/1,4-glucan (Barley, n=6, Glc beta1->3,4 Glc) [cytosol] + H+ [cytosol] + Phosphate [cytosol] | several | - | - | -
GLUCANabc: Glucan transport via ATP transporter | ATP [cytosol] + Beta-1,3/1,4-glucan (Barley, n=4, Glc beta1->3,4 Glc) [extracellular space] + H2O [cytosol] → ADP [cytosol] + Beta-1,3/1,4-glucan (Barley, n=4, Glc beta1->3,4 Glc) [cytosol] + H+ [cytosol] + Phosphate [cytosol] | several | - | - | -
GLUabc: L-glutamate transport via ABC system | ATP [cytosol] + L-Glutamate [extracellular space] + H2O [cytosol] → ADP [cytosol] + L-Glutamate [cytosol] + H+ [cytosol] + Phosphate [cytosol] | several | 3.6.3.21 | k141_102_9 or k141_130_7 or k141_36_10 or k141_3_179 or (k141_102_9 and k141_130_7) or (k141_130_6 and k141_130_7) or (k141_101_32 and k141_136_23 and k141_36_11) | -
GLUt2r: L glutamate transport via proton symport  reversible | L-Glutamate [extracellular space] + H+ [extracellular space] → L-Glutamate [cytosol] + H+ [cytosol] | several | - | k141_144_187 or k141_25_47 | -
GLUt4: Na+/glutamate symport | L-Glutamate [extracellular space] + Sodium [extracellular space] → L-Glutamate [cytosol] + Sodium [cytosol] | several | - | k141_144_187 or k141_25_47 | -
GLYBabc: Glycine betaine transport via ABC system | ATP [cytosol] + Glycine betaine [extracellular space] + H2O [cytosol] → ADP [cytosol] + Glycine betaine [cytosol] + H+ [cytosol] + Phosphate [cytosol] | several | - | k141_135_43 or k141_25_20 or k141_65_133 or k141_73_69 or (k141_65_133 and k141_85_32) | -
GLYC3Pabc: Sn-Glycerol 3-phosphate transport via ABC system | ATP [cytosol] + Glycerol 3-phosphate [extracellular space] + H2O [cytosol] → ADP [cytosol] + Glycerol 3-phosphate [cytosol] + H+ [cytosol] + Phosphate [cytosol] | several | 3.6.3.20 | (k141_130_4 and k141_25_84 and k141_65_130) or (k141_138_116 and k141_25_84 and k141_25_85) | -
GLYabcpp: Glycine transport via ABC system | ATP [cytosol] + Glycine [periplasm] + H2O [cytosol] → ADP [cytosol] + Glycine [cytosol] + H+ [cytosol] + Phosphate [cytosol] | several | - | k141_135_56 or (k141_130_7 and k141_36_11) | -
GTHRDt2_1: Glutathione transport | ATP [cytosol] + Reduced glutathione [extracellular space] + H2O [cytosol] → ADP [cytosol] + Reduced glutathione [cytosol] + H+ [cytosol] + Phosphate [cytosol] | several | - | (k141_102_9 and k141_130_7) or (k141_102_9 and k141_36_10) or (k141_20_27 and k141_64_22) or (k141_20_29 and k141_64_21) or (k141_64_21 and k141_64_22) or (k141_20_27 and k141_20_28 and k141_64_22) or (k141_20_27 and k141_64_20 and k141_64_22) or (k141_20_28 and k141_64_21 and k141_64_22) or (k141_64_20 and k141_64_21 and k141_64_22) | -
H2St1: H2s transport (diffusion) | Hydrogen sulfide [cytosol] ⇌ Hydrogen sulfide [extracellular space] | several | - | none (spontaneous) | -
HCO3abc: Bicarbonate transport via ABC | ATP [cytosol] + H2O [cytosol] + Bicarbonate [extracellular space] → ADP [cytosol] + H+ [cytosol] + Bicarbonate [cytosol] + Phosphate [cytosol] | several | - | k141_65_133 | -
HEMEti: Heme transport via ABC system | ATP [cytosol] + H2O [cytosol] + Protoheme [extracellular space] → ADP [cytosol] + H+ [cytosol] + Protoheme [cytosol] + Phosphate [cytosol] | several | 3.6.3.41 | k141_65_49 or (k141_150_32 and k141_150_33) | -
HEXSabc: Hexanesulfonate transport via ABC system | ATP [cytosol] + H2O [cytosol] + Hexanesulfonate [extracellular space] → ADP [cytosol] + H+ [cytosol] + Hexanesulfonate [cytosol] + Phosphate [cytosol] | several | - | k141_73_69 | -
HGt: Mercury transport | Mercury charged 2 [extracellular space] ⇌ Mercury charged 2 [cytosol] | several | - | k141_65_88 | -
HISabc: L-histidine transport via ABC system | ATP [cytosol] + H2O [cytosol] + L-Histidine [extracellular space] → ADP [cytosol] + H+ [cytosol] + L-Histidine [cytosol] + Phosphate [cytosol] | several | 3.6.3.21 | k141_102_9 or k141_130_7 or k141_36_10 or k141_3_179 | -
HMPPtr: Hydroxymethl pyrimidine phosphate ABC transport | 4-Amino-5-hydroxymethyl-2-methylpyrimidine [extracellular space] + ATP [cytosol] + H2O [cytosol] → 4-Amino-5-hydroxymethyl-2-methylpyrimidine [cytosol] + ADP [cytosol] + H+ [cytosol] + Phosphate [cytosol] | several | - | k141_159_16 or (k141_159_16 and k141_159_17) | -
HQNt6: Hydroquinone transport inout via proton symport | H+ [extracellular space] + Hydroquinone [extracellular space] ⇌ H+ [cytosol] + Hydroquinone [cytosol] | several | - | - | -
ILEabc: L-isoleucine transport via ABC system | ATP [cytosol] + H2O [cytosol] + L-Isoleucine [extracellular space] → ADP [cytosol] + H+ [cytosol] + L-Isoleucine [cytosol] + Phosphate [cytosol] | several | - | k141_102_9 or k141_130_7 or k141_36_10 or k141_3_179 or (k141_101_158 and k141_70_30) | -
ILEt2r: L isoleucine reversible transport via proton symport | H+ [extracellular space] + L-Isoleucine [extracellular space] → H+ [cytosol] + L-Isoleucine [cytosol] | several | - | k141_3_233 | -
INOST_Et: Myo-Inositol transport (transport mechanism unknown - evidence from biolog data) | Myo-Inositol [extracellular space] ⇌ Myo-Inositol [cytosol] | several | - | - | -
INSTabc: Inositol transport in via ABC transport | ATP [cytosol] + H2O [cytosol] + Myo-Inositol [extracellular space] → ADP [cytosol] + H+ [cytosol] + Myo-Inositol [cytosol] + Phosphate [cytosol] | several | - | k141_138_117 and k141_65_131 | -
INSt2: Inosine transport in via proton symport | H+ [extracellular space] + Inosine [extracellular space] → H+ [cytosol] + Inosine [cytosol] | several | - | k141_3_205 | -
LCTSabc: Lactose transport via ABC system (import) | ATP [cytosol] + H2O [cytosol] + Lactose [extracellular space] → ADP [cytosol] + H+ [cytosol] + Lactose [cytosol] + Phosphate [cytosol] | several | - | k141_138_66 or (k141_103_66 and k141_65_129) or (k141_26_13 and k141_26_14) | -
LCYSTabc: Cysteate transport via ABC system | L-Cysteate [extracellular space] + ATP [cytosol] + H2O [cytosol] → L-Cysteate [cytosol] + ADP [cytosol] + H+ [cytosol] + Phosphate [cytosol] | several | - | k141_73_69 | -
LEUabc: L-leucine transport via ABC system | ATP [cytosol] + H2O [cytosol] + L-Leucine [extracellular space] → ADP [cytosol] + H+ [cytosol] + L-Leucine [cytosol] + Phosphate [cytosol] | several | - | k141_102_9 or k141_130_7 or k141_36_10 or k141_3_179 or (k141_101_158 and k141_70_30) | -